One subsystem of metaCycRxns (SysBioChalmers/RAVEN), a genome-scale metabolic model of an organism or community that the file does not name: 7 reactions.

1. 3-hydroxyacyl CoA reductase, EC 1.3.8.1
   Butyryl-CoA + ETF-Oxidized + H+ <-> Crotonyl-CoA + ETF-Reduced
   Evidence: PMID 13130521, 13319294, 13130522, 7601336

2. 4-Hydroxybutanoate:NAD+ oxidoreductase, EC 1.1.1.61
   NADH + H+ + 4-Oxobutanoate -> 4-Hydroxybutanoate + NAD

3. acetyl-CoA: 4-hydroxybutanoate CoA transferase
   4-Hydroxybutanoate + Acetyl-CoA -> 4-Hydroxybutyryl-CoA + Acetate

4. 4-hydroxybutyryl-CoA dehydratase, EC 4.2.1.120
   4-Hydroxybutyryl-CoA -> Crotonyl-CoA + H2O

5. Butanoyl-CoA:acetate CoA-transferase, EC 2.8.3.1, 2.8.3.8
   Acetate + Butyryl-CoA <-> Acetyl-CoA + Butyrate

6. 4-Aminobutanoate:2-oxoglutarate aminotransferase, EC 2.6.1.19
   2-Oxoglutarate + GABA <-> L-Glutamate + 4-Oxobutanoate

7. L-Glutamate:NAD+ oxidoreductase (deaminating), EC 1.4.1.2
   L-Glutamate + NAD + H2O -> 2-Oxoglutarate + NH3 + NADH + H+

Subsystem: 4-aminobutanoate degradation V